L-phenylalanine degradation II (anaerobic) in an organism or community that the file does not name
Subsystem of bin_026 (David-Lee86/min-com-choc), a genome-scale metabolic model of an organism or community that the file does not name. It holds 3 reactions and 8 genes.

reaction | equation | compartment | EC | gene rule | PMID
RXN-10814: L-Phenylalanine:2-oxoglutarate aminotransferase | L-phenylalanine + 2-oxoglutarate <-> 3-phenyl-2-oxopropanoate + L-glutamate | cytosol | - | (bin_026_contig353_6176_6505_-) or (bin_026_contig453_1997_2278_+) or (bin_026_contig453_1325_1654_+) or (bin_026_contig453_2292_2522_+) or (bin_026_contig353_6512_6901_-) or (bin_026_contig447_11952_12368_+) or (bin_026_contig447_12458_13147_+) or (bin_026_contig453_1645_2037_+) | -
PHENYLPYRUVATE-DECARBOXYLASE-RXN: Phenylpyruvate carboxy-lyase | 3-phenyl-2-oxopropanoate + H+ -> phenylacetaldehyde + CO2 | cytosol | - | - | -
PHENDEHYD-RXN: Phenylacetaldehyde:NAD+ oxidoreductase | phenylacetaldehyde + H2O + NAD+ -> phenylacetate + NADH + 2 H+ | cytosol | - | - | -